SRR9275038.asm1 (Gibbons-Lab/2021_microbiome_course_data): Redox Metabolism
Organism: an organism or community that the file does not name
4 reactions and 2 genes.
The model file names no subsystems; reactions are grouped by the subsystem or pathway that their identifiers have in BiGG, VMH, KEGG or MetaCyc, so a group may be only a fragment of its pathway.

1. CMCBTFL
   Carboxymycobactin T (R=8 carbon, final carbon is carboxyl group) [cytosol] + Iron (Fe3+) [extracellular space] -> Iron(III) chelated carboxymycobactin T (R=8 carbon, final carbon is carboxyl group) [cytosol]
   Genes: k141_51_129

2. CMCBTFU
   Iron(III) chelated carboxymycobactin T (R=8 carbon, final carbon is carboxyl group) -> Carboxymycobactin T (R=8 carbon, final carbon is carboxyl group) + Iron (Fe3+) + H+  (cytosol)
   Genes: k141_51_129

3. Formyl coa hydrolase (FCOAH2), EC 3.1.2.10
   Formyl-CoA(4-) + H2O -> CoA + Formate + H+  (cytosol)
   Genes: k141_61_148

4. FORMCOAL
   ATP + CoA + Formate <-> AMP + Formyl-CoA(4-) + Diphosphate  (cytosol)